Shewanella_sp_S7_bc7_testmultiplegenomes (TheMEMOLab/SalmonMicrobialGenomeAtlas_SMGA): One carbon pool by folate
Organism: Shewanella sp. S7
9 reactions and 8 genes.
The model file names no subsystems; reactions are grouped by the subsystem or pathway that their identifiers have in BiGG, VMH, KEGG or MetaCyc, so a group may be only a fragment of its pathway.

1. 5 6 7 8 tetrahydrofolate NADP plus oxidoreductase, EC 1.5.1.3
   Nicotinamide adenine dinucleotide phosphate + 5,6,7,8-Tetrahydrofolate <=> H+ + Nicotinamide adenine dinucleotide phosphate - reduced + 7,8-Dihydrofolate  (cytosol)
   Genes: Shewanella_sp._S7_bc7__testmultiplegenomes.RAST.CDS.1796 or Shewanella_sp._S7_bc7__testmultiplegenomes.RAST.CDS.3683

2. dihydrofolate NADP plus oxidoreductase, EC 1.5.1.3
   Nicotinamide adenine dinucleotide phosphate + 7,8-Dihydrofolate <=> H+ + Nicotinamide adenine dinucleotide phosphate - reduced + Folate  (cytosol)
   Genes: Shewanella_sp._S7_bc7__testmultiplegenomes.RAST.CDS.1796 or Shewanella_sp._S7_bc7__testmultiplegenomes.RAST.CDS.3683

3. Formate tetrahydrofolate ligase ADP forming, EC 6.3.4.3
   ATP + Formate + 5,6,7,8-Tetrahydrofolate => ADP + Phosphate + 10-Formyltetrahydrofolate  (cytosol)
   Genes: Shewanella_sp._S7_bc7__testmultiplegenomes.RAST.CDS.1921

4. 5 10 Methenyltetrahydrofolate 5 hydrolase decyclizing, EC 3.5.4.9
   H2O + 5,10-Methenyltetrahydrofolate <=> H+ + 10-Formyltetrahydrofolate  (cytosol)
   Genes: Shewanella_sp._S7_bc7__testmultiplegenomes.RAST.CDS.4249

5. 5 methyltetrahydrofolate NADP plus oxidoreductase, EC 1.5.1.20
   Nicotinamide adenine dinucleotide phosphate + 5-Methyltetrahydrofolate <=> H+ + Nicotinamide adenine dinucleotide phosphate - reduced + 5,10-Methylenetetrahydrofolate  (cytosol)
   Genes: Shewanella_sp._S7_bc7__testmultiplegenomes.RAST.CDS.3169

6. 5 10 methylenetetrahydrofolate NADP plus oxidoreductase, EC 1.5.1.5
   Nicotinamide adenine dinucleotide phosphate + 5,10-Methylenetetrahydrofolate <=> Nicotinamide adenine dinucleotide phosphate - reduced + 5,10-Methenyltetrahydrofolate  (cytosol)
   Genes: Shewanella_sp._S7_bc7__testmultiplegenomes.RAST.CDS.4249

7. S Aminomethyldihydrolipoylprotein 6S tetrahydrofolate aminomethyltransferase ammonia forming, EC 2.1.2.10
   H2O + 5,10-Methenyltetrahydrofolate <=> H+ + 5-Formyltetrahydrofolate  (cytosol)
   Genes: Shewanella_sp._S7_bc7__testmultiplegenomes.RAST.CDS.1294

8. 5 Formyltetrahydrofolate cyclo ligase ADP forming, EC 6.3.3.2
   ATP + 5-Formyltetrahydrofolate => ADP + Phosphate + 5,10-Methenyltetrahydrofolate  (cytosol)
   Genes: Shewanella_sp._S7_bc7__testmultiplegenomes.RAST.CDS.1795

9. R04326, EC 2.1.2.2
   2 H+ + 5,6,7,8-Tetrahydrofolate + N2-Formyl-N1-(5-phospho-D-ribosyl)glycinamide <=> H2O + 5,10-Methenyltetrahydrofolate + N1-(5-Phospho-D-ribosyl)glycinamide  (cytosol)
   Genes: Shewanella_sp._S7_bc7__testmultiplegenomes.RAST.CDS.4376